Path2Models BMID000000140212: Naphthalene degradation
Organism: Vibrio splendidus (strain LGP32)
2 reactions and 3 genes.
The model assigns no subsystems; reactions are grouped by the KEGG pathway of their KEGG reaction, so a group may be only a fragment of its pathway. Arrows are two-way because the pipeline did not curate directions.

1. 1-hydroxymethylnaphthalene:NAD+ oxidoreductase, EC 1.1.1.1
   H(+) + NADH(2-) + 1-naphthaldehyde <=> (1-naphthyl)methanol + NAD(+)  (intracellular)
   Genes: VS_0958 or VS_II0445 or VS_II1327

2. (2-naphthyl)methanol:NAD+ oxidoreductase, EC 1.1.1.1, 1.1.1.90
   H(+) + NADH(2-) + 2-naphthaldehyde <=> (2-naphthyl)methanol + NAD(+)  (intracellular)
   Genes: VS_0958 or VS_II0445 or VS_II1327

Genes: VS_0958, VS_II0445, VS_II1327